Glycolysis / Gluconeogenesis - Staphylococcus aureus subsp. aureus NCTC8325
KEGG pathway sao00010
Organism: Staphylococcus aureus subsp. aureus NCTC8325 (Prokaryotes > Bacteria > Bacilli > Staphylococcus)
Derived from the reference map by orthology, which does not show that the pathway is active here.
Class: Metabolism > Carbohydrate metabolism

Glycolysis (Embden-Meyerhof pathway), glucose => pyruvate (module M00001, complete in this genome)
1) alpha-D-Glucose => alpha-D-Glucose 6-phosphate. ATP + alpha-D-Glucose <=> ADP + alpha-D-Glucose 6-phosphate (R01786, EC 2.7.1.2). Catalysed by glucokinase: SAOUHSC_01646.
2) alpha-D-Glucose 6-phosphate <=> D-Fructose 6-phosphate (R13199, EC 5.3.1.9). Catalysed by glucose-6-phosphate isomerase: pgi (SAOUHSC_00900).
3) D-Fructose 6-phosphate => D-Fructose 1,6-bisphosphate. ATP + D-Fructose 6-phosphate <=> ADP + D-Fructose 1,6-bisphosphate (R00756, EC 2.7.1.11). Catalysed by 6-phosphofructokinase 1: SAOUHSC_01807.
4) D-Fructose 1,6-bisphosphate <=> Glycerone phosphate + D-Glyceraldehyde 3-phosphate (R01068, EC 4.1.2.13). Catalysed by fructose-bisphosphate aldolase, class I: SAOUHSC_02926; fructose-bisphosphate aldolase, class II: SAOUHSC_02366.
5) Glycerone phosphate <=> D-Glyceraldehyde 3-phosphate. D-Glyceraldehyde 3-phosphate <=> Glycerone phosphate (R01015, EC 5.3.1.1). Catalysed by triosephosphate isomerase (TIM): tpiA (SAOUHSC_00797).
6) D-Glyceraldehyde 3-phosphate <=> 3-Phospho-D-glyceroyl phosphate. D-Glyceraldehyde 3-phosphate + Orthophosphate + NAD+ <=> 3-Phospho-D-glyceroyl phosphate + NADH + H+ (R01061, EC 1.2.1.12, 1.2.1.59). Catalysed by glyceraldehyde 3-phosphate dehydrogenase (phosphorylating): SAOUHSC_00795; glyceraldehyde-3-phosphate dehydrogenase (NAD(P)+) (phosphorylating): SAOUHSC_01794. Alternatively: D-Glyceraldehyde 3-phosphate + Orthophosphate + NADP+ <=> 3-Phospho-D-glyceroyl phosphate + NADPH + H+ (R01063, EC 1.2.1.59). Catalysed by glyceraldehyde-3-phosphate dehydrogenase (NAD(P)+) (phosphorylating): SAOUHSC_01794.
7) 3-Phospho-D-glyceroyl phosphate <=> 3-Phospho-D-glycerate. ATP + 3-Phospho-D-glycerate <=> ADP + 3-Phospho-D-glyceroyl phosphate (R01512, EC 2.7.2.3). Catalysed by phosphoglycerate kinase: pgk (SAOUHSC_00796).
8) 3-Phospho-D-glycerate <=> 2-Phospho-D-glycerate. 2-Phospho-D-glycerate <=> 3-Phospho-D-glycerate (R01518, EC 5.4.2.11, 5.4.2.12). Catalysed by 2,3-bisphosphoglycerate-dependent phosphoglycerate mutase: SAOUHSC_00359, gpmA (SAOUHSC_02703); 2,3-bisphosphoglycerate-independent phosphoglycerate mutase: SAOUHSC_00798.
9) 2-Phospho-D-glycerate <=> Phosphoenolpyruvate. 2-Phospho-D-glycerate <=> Phosphoenolpyruvate + H2O (R00658, EC 4.2.1.11). Catalysed by enolase 1/2/3: eno (SAOUHSC_00799).
10) Phosphoenolpyruvate => Pyruvate. ATP + Pyruvate <=> ADP + Phosphoenolpyruvate (R00200, EC 2.7.1.40). Catalysed by pyruvate kinase: SAOUHSC_01806.

Gluconeogenesis, oxaloacetate => fructose-6P (module M00003, complete in this genome)
1) Oxaloacetate => Phosphoenolpyruvate. ATP + Oxaloacetate <=> ADP + Phosphoenolpyruvate + CO2 (R00341, EC 4.1.1.49). Catalysed by phosphoenolpyruvate carboxykinase (ATP): SAOUHSC_01910.
2) Phosphoenolpyruvate <=> 2-Phospho-D-glycerate. Reaction R00658 (eno), as in step 9 of module M00001.
3) 2-Phospho-D-glycerate <=> 3-Phospho-D-glycerate. Reaction R01518 (SAOUHSC_00359, gpmA, SAOUHSC_00798), as in step 8 of module M00001.
4) 3-Phospho-D-glycerate <=> 3-Phospho-D-glyceroyl phosphate. Reaction R01512 (pgk), as in step 7 of module M00001.
5) 3-Phospho-D-glyceroyl phosphate <=> D-Glyceraldehyde 3-phosphate. Reaction R01061 (SAOUHSC_00795, SAOUHSC_01794), as in step 6 of module M00001. Alternatively: Reaction R01063 (SAOUHSC_01794), as in step 6 of module M00001.
6) D-Glyceraldehyde 3-phosphate <=> Glycerone phosphate. Reaction R01015 (tpiA), as in step 5 of module M00001.
7) Glycerone phosphate + D-Glyceraldehyde 3-phosphate <=> D-Fructose 1,6-bisphosphate. Reaction R01068 (SAOUHSC_02926, SAOUHSC_02366), as in step 4 of module M00001.
8) D-Fructose 1,6-bisphosphate => D-Fructose 6-phosphate. D-Fructose 1,6-bisphosphate + H2O <=> D-Fructose 6-phosphate + Orthophosphate (R00762, EC 3.1.3.11). Catalysed by fructose-1,6-bisphosphatase III: SAOUHSC_02822.

Pyruvate oxidation, pyruvate => acetyl-CoA (module M00307, complete in this genome)
1) Pyruvate + Thiamin diphosphate => 2-(alpha-Hydroxyethyl)thiamine diphosphate. Pyruvate + Thiamin diphosphate <=> 2-(alpha-Hydroxyethyl)thiamine diphosphate + CO2 (R00014, EC 1.2.4.1). Catalysed by pyruvate dehydrogenase E1 component subunit alpha: SAOUHSC_01040; pyruvate dehydrogenase E1 component subunit beta: SAOUHSC_01041.
2) 2-(alpha-Hydroxyethyl)thiamine diphosphate + Enzyme N6-(lipoyl)lysine <=> [Dihydrolipoyllysine-residue acetyltransferase] S-acetyldihydrolipoyllysine + Thiamin diphosphate (R03270, EC 1.2.4.1). Catalysed by pyruvate dehydrogenase E1 component subunit alpha: SAOUHSC_01040; pyruvate dehydrogenase E1 component subunit beta: SAOUHSC_01041.
3) [Dihydrolipoyllysine-residue acetyltransferase] S-acetyldihydrolipoyllysine <=> Acetyl-CoA + Enzyme N6-(dihydrolipoyl)lysine. Acetyl-CoA + Enzyme N6-(dihydrolipoyl)lysine <=> CoA + [Dihydrolipoyllysine-residue acetyltransferase] S-acetyldihydrolipoyllysine (R02569, EC 2.3.1.12). Catalysed by pyruvate dehydrogenase E2 component (dihydrolipoyllysine-residue acetyltransferase): SAOUHSC_01042.
- Alternative to steps 1-3: Pyruvate => Acetyl-CoA. Pyruvate + CoA + NAD+ <=> Acetyl-CoA + CO2 + NADH + H+ (R00209, EC 1.2.1.104). Catalysed by pyruvate dehydrogenase E1 component subunit alpha: SAOUHSC_01040; pyruvate dehydrogenase E1 component subunit beta: SAOUHSC_01041; dihydrolipoyl dehydrogenase: SAOUHSC_01043, SAOUHSC_01614; pyruvate dehydrogenase E2 component (dihydrolipoyllysine-residue acetyltransferase): SAOUHSC_01042. Alternatively: 2 Reduced ferredoxin + Acetyl-CoA + CO2 + 2 H+ <=> 2 Oxidized ferredoxin + Pyruvate + CoA (R01196, EC 1.2.7.11). Catalysed by 2-oxoglutarate/2-oxoacid ferredoxin oxidoreductase subunit alpha: SAOUHSC_01266; 2-oxoglutarate/2-oxoacid ferredoxin oxidoreductase subunit beta: SAOUHSC_01267.
4) Enzyme N6-(dihydrolipoyl)lysine <=> Enzyme N6-(lipoyl)lysine. Enzyme N6-(dihydrolipoyl)lysine + NAD+ <=> Enzyme N6-(lipoyl)lysine + NADH + H+ (R07618, EC 1.8.1.4). Catalysed by dihydrolipoyl dehydrogenase: SAOUHSC_01043, SAOUHSC_01614.

Further reactions
- alpha-D-Glucose <=> beta-D-Glucose (R01602, EC 5.1.3.3). Catalysed by aldose 1-epimerase: SAOUHSC_02614.
- beta-D-Glucose => beta-D-Glucose 6-phosphate. ATP + beta-D-Glucose <=> ADP + beta-D-Glucose 6-phosphate (R01600, EC 2.7.1.2). Catalysed by glucokinase: SAOUHSC_01646.
- alpha-D-Glucose 6-phosphate <=> beta-D-Glucose 6-phosphate (R02739, EC 5.3.1.9). Catalysed by glucose-6-phosphate isomerase: pgi.
- alpha-D-Glucose 6-phosphate <=> beta-D-Fructose 6-phosphate (R02740, EC 5.3.1.9). Catalysed by glucose-6-phosphate isomerase: pgi.
- Acetate => Acetyl-CoA. ATP + Acetate + CoA <=> AMP + Diphosphate + Acetyl-CoA (R00235, EC 6.2.1.1). Catalysed by acetyl-CoA synthetase: SAOUHSC_01846, SAOUHSC_02929.
- Acetaldehyde <=> Acetate. Acetaldehyde + NAD+ + H2O <=> Acetate + NADH + H+ (R00710, EC 1.2.1.3). Catalysed by aldehyde dehydrogenase (NAD+): SAOUHSC_00132, SAOUHSC_02363.
- (S)-Lactate <=> Pyruvate. (S)-Lactate + NAD+ <=> Pyruvate + NADH + H+ (R00703, EC 1.1.1.27). Catalysed by L-lactate dehydrogenase: SAOUHSC_02922, SAOUHSC_00206.
- Ethanol <=> Acetaldehyde. Ethanol + NAD+ <=> Acetaldehyde + NADH + H+ (R00754, EC 1.1.1.1). Catalysed by acetaldehyde dehydrogenase / alcohol dehydrogenase: SAOUHSC_00113; alcohol dehydrogenase, propanol-preferring: adhA (SAOUHSC_00608).
- D-Glucose 1-phosphate <=> alpha-D-Glucose 6-phosphate (R00959, EC 5.4.2.2). Catalysed by phosphoglucomutase: SAOUHSC_02793.
- D-Glucose => alpha-D-Glucose 6-phosphate. Protein N(pi)-phospho-L-histidine + D-Glucose <=> Protein histidine + alpha-D-Glucose 6-phosphate (R02738, EC 2.7.1.199). Catalysed by sugar PTS system EIIA component: SAOUHSC_01430; maltose/glucose PTS system EIICB component: SAOUHSC_00209; glucose PTS system EIICBA or EIICB component: SAOUHSC_00155, SAOUHSC_02848.
- Salicin => Salicin 6-phosphate. Protein N(pi)-phospho-L-histidine + Salicin <=> Protein histidine + Salicin 6-phosphate (R04394, EC 2.7.1.-). Catalysed by sugar PTS system EIIA component: SAOUHSC_01430.
- Salicin 6-phosphate => beta-D-Glucose 6-phosphate. Salicin 6-phosphate + H2O <=> Salicyl alcohol + beta-D-Glucose 6-phosphate (R05134, EC 3.2.1.86). Catalysed by 6-phospho-beta-glucosidase: SAOUHSC_00236.
- Arbutin => Arbutin 6-phosphate. Protein N(pi)-phospho-L-histidine + Arbutin <=> Protein histidine + Arbutin 6-phosphate (R05132, EC 2.7.1.-). Catalysed by sugar PTS system EIIA component: SAOUHSC_01430.
- Arbutin 6-phosphate => beta-D-Glucose 6-phosphate. Arbutin 6-phosphate + H2O <=> Hydroquinone + beta-D-Glucose 6-phosphate (R05133, EC 3.2.1.86). Catalysed by 6-phospho-beta-glucosidase: SAOUHSC_00236.

Modules complete in this genome
- Glycolysis, core module involving three-carbon compounds (M00002)
- Gluconeogenesis, oxaloacetate => fructose-6P (M00003)
- Glycolysis (Embden-Meyerhof pathway), glucose => pyruvate (M00001)
- Pyruvate oxidation, pyruvate => acetyl-CoA (M00307)
